De Novo Purine Biosynthesis in Leifsonia xyli subsp. xyli str. CTCB07
Subsystem of Leifsonia_xyli_subsp._xyli_str._CTCB07_SEED_model (yw595/SEED), a genome-scale metabolic model of Leifsonia xyli subsp. xyli str. CTCB07. It holds 11 reactions and 13 genes.

- H2O + IMP ⇌ FAICAR in the cytosol. IMP 1,2-hydrolase (decyclizing) (EC 2.1.2.3, 3.5.4.10), encoded by peg.1135.
- 10-Formyltetrahydrofolate + AICAR ⇌ Tetrahydrofolate + FAICAR in the cytosol. 10-Formyltetrahydrofolate:5'-phosphoribosyl-5-amino-4- (EC 2.1.2.3), encoded by peg.1135.
- 10-Formyltetrahydrofolate + GAR ⇌ H+ + Tetrahydrofolate + N-Formyl-GAR in the cytosol. 10-Formyltetrahydrofolate:5'-phosphoribosylglycinamide (EC 2.1.2.2), encoded by peg.912.
- H2O + ATP + L-Glutamine + N-Formyl-GAR → ADP + Phosphate + L-Glutamate + H+ + 5'-Phosphoribosylformylglycinamidine in the cytosol. 5'-Phosphoribosylformylglycinamide:L-glutamine amido-ligase (EC 6.3.5.3), encoded by peg.1850 and peg.1851 and peg.1862.
- ATP + 5'-Phosphoribosylformylglycinamidine ⇌ ADP + Phosphate + H+ + AIR in the cytosol. 2-(Formamido)-N1-(5-phosphoribosyl)acetamidine cyclo-ligase (EC 6.3.3.1), encoded by peg.1835.
- ATP + L-Aspartate + 5'-Phosphoribosyl-4-carboxy-5-aminoimidazole → ADP + Phosphate + 2 H+ + SAICAR in the cytosol. 1-(5-Phosphoribosyl)-5-amino-4-carboxyimidazole:L-aspartate ligase (EC 6.3.2.6), encoded by peg.1840.
- SAICAR ⇌ Fumarate + AICAR in the cytosol. 1-(5'-Phosphoribosyl)-5-amino-4-(N-succinocarboxamide)-imidazole (EC 4.3.2.2), encoded by peg.2010.
- ATP + ribose-5-phosphate ⇌ AMP + PRPP in the cytosol. ATP:D-ribose-5-phosphate pyrophosphotransferase (EC 2.7.6.1), encoded by peg.939.
- H2O + L-Glutamine + PRPP → PPi + L-Glutamate + 5-Phosphoribosylamine in the cytosol. 5-Phosphoribosylamine:pyrophosphate phosphoribosyltransferase (EC 2.4.2.14), encoded by peg.1836.
- ATP + Glycine + 5-Phosphoribosylamine → ADP + Phosphate + H+ + GAR in the cytosol. 5-Phospho-D-ribosylamine:glycine ligase (ADP-forming) (EC 6.3.4.13), encoded by peg.1839.
- H+ + 5'-Phosphoribosyl-4-carboxy-5-aminoimidazole → CO2 + AIR in the cytosol. 1-(5-Phospho-D-ribosyl)-5-amino-4-imidazolecarboxylate carboxy-lyase (EC 4.1.1.21), encoded by peg.1496 and peg.1497.

Genes: peg.1850, peg.1851, peg.1862, peg.912, peg.1835, peg.1135, peg.1839, peg.1836, peg.2010, peg.1840, peg.939, peg.1496, peg.1497